Glycerolipid metabolism in Kocuria flava
Subsystem of KBase model GCF_001482365.1, a genome-scale metabolic model of Kocuria flava. It holds 3 reactions and 12 genes.
The model file names no subsystems; reactions are grouped by the subsystem or pathway that their identifiers have in BiGG, VMH, KEGG or MetaCyc, so a group may be only a fragment of its pathway.

1. ATP:glycerol 3-phosphotransferase (rxn00615_c0), EC 2.7.1.30
   ATP + Glycerol ⇌ ADP + H+ + Glycerol-3-phosphate  (cytosol)
   Genes: AS188_RS11235
   KEGG R00847

2. Glycerol:NAD+ oxidoreductase (rxn00763_c0), EC 1.1.1.-, 1.1.1.1, 1.1.1.21
   NAD + Glycerol ⇌ NADH + H+ + D-Glyceraldehyde  (cytosol)
   Genes: AS188_RS15630 and AS188_RS07990 and AS188_RS02175 and AS188_RS15760 and AS188_RS10705 and AS188_RS04670
   KEGG R01036

3. D-Glyceraldehyde:NAD+ oxidoreductase (rxn01286_c0), EC 1.2.1.3
   H2O + NAD + D-Glyceraldehyde → NADH + 2 H+ + Glycerate  (cytosol)
   Genes: AS188_RS04315 and AS188_RS11615 and AS188_RS04780 and AS188_RS07995 and AS188_RS09870
   KEGG R01752

Genes: AS188_RS11235, AS188_RS15630, AS188_RS07990, AS188_RS02175, AS188_RS15760, AS188_RS10705, AS188_RS04670, AS188_RS04315, AS188_RS11615, AS188_RS04780, AS188_RS07995, AS188_RS09870